Fatty acid biosynthesis in Salmonella enterica subsp enterica serovar Enteritidis str 17927
Subsystem of AGORA2 Salmonella enterica subsp enterica serovar Enteritidis str 17927, a genome-scale metabolic model of Salmonella enterica subsp enterica serovar Enteritidis str 17927, version 2.01. It holds 3 reactions and 2 genes.

1. 3-Hydroxy-OPC4-CoA :NAD+ Oxidoreductase (HOPC4OR)
   3-Hydroxy-OPC4-CoA + NAD+ <=> 3-Oxo-OPC4-CoA + H+ + NADH  (cytosol)
   Genes: SEEE7927_RS25300 or SEEE7927_RS43625

2. 3-Hydroxy-OPC6-CoA:NAD+ Oxidoreductase (HOPC6OR)
   3-Hydroxy-OPC6-CoA + NAD+ <=> 3-Oxo-OPC6-CoA + H+ + NADH  (cytosol)
   Genes: SEEE7927_RS25300 or SEEE7927_RS43625

3. 3-Hydroxy-OPC8-CoA:NAD+ Oxidoreductase (HOPC8OR)
   3-Hydroxy-OPC8-CoA + NAD+ <=> 3-Oxo-OPC8-CoA + H+ + NADH  (cytosol)
   Genes: SEEE7927_RS43625 or SEEE7927_RS25300